Pathway: Folate biosynthesis - Xanthomonas citri pv. citri NT17
KEGG pathway xcn00790
Organism: Xanthomonas citri pv. citri NT17 (Prokaryotes > Bacteria > other Gammaproteobacteria > Xanthomonas)
Genes are placed on KEGG's reference pathway by orthology. The organism may not use every step.
Class: Metabolism > Metabolism of cofactors and vitamins

[Tetrahydrofolate biosynthesis, GTP => THF (module M00126, complete in this genome)]
Step 1: GTP => Formamidopyrimidine nucleoside triphosphate. GTP + H2O <=> Formamidopyrimidine nucleoside triphosphate (R00428, EC 3.5.4.16). Catalysed by GTP cyclohydrolase IA: J169_04482; GTP cyclohydrolase IB: J169_01933.
Step 2: Formamidopyrimidine nucleoside triphosphate => 2,5-Diaminopyrimidine nucleoside triphosphate. Formamidopyrimidine nucleoside triphosphate + H2O <=> 2,5-Diaminopyrimidine nucleoside triphosphate + Formate (R05046, EC 3.5.4.16). Catalysed by GTP cyclohydrolase IA: J169_04482; GTP cyclohydrolase IB: J169_01933.
Step 3: 2,5-Diaminopyrimidine nucleoside triphosphate <=> 2,5-Diamino-6-(5'-triphosphoryl-3',4'-trihydroxy-2'-oxopentyl)-amino-4-oxopyrimidine (R05048, EC 3.5.4.16). Catalysed by GTP cyclohydrolase IA: J169_04482; GTP cyclohydrolase IB: J169_01933.
Step 4: 2,5-Diamino-6-(5'-triphosphoryl-3',4'-trihydroxy-2'-oxopentyl)-amino-4-oxopyrimidine => 7,8-Dihydroneopterin 3'-triphosphate. 7,8-Dihydroneopterin 3'-triphosphate + H2O <=> 2,5-Diamino-6-(5'-triphosphoryl-3',4'-trihydroxy-2'-oxopentyl)-amino-4-oxopyrimidine (R04639, EC 3.5.4.16). Catalysed by GTP cyclohydrolase IA: J169_04482; GTP cyclohydrolase IB: J169_01933.
Step 5: 7,8-Dihydroneopterin 3'-triphosphate => Dihydroneopterin phosphate. Reaction R04638. No gene is listed for this step.
Step 6: Dihydroneopterin phosphate => 7,8-Dihydroneopterin. Reaction R04621. No gene is listed for this step.
  Alternative to steps 5-6: 7,8-Dihydroneopterin 3'-triphosphate => 7,8-Dihydroneopterin. 7,8-Dihydroneopterin 3'-triphosphate + 3 H2O <=> 7,8-Dihydroneopterin + 3 Orthophosphate (R04620, EC 3.1.3.1). Catalysed by alkaline phosphatase: J169_02939; alkaline phosphatase D: J169_04341, J169_04343.
Step 7: 7,8-Dihydroneopterin => 6-(Hydroxymethyl)-7,8-dihydropterin. 7,8-Dihydroneopterin <=> Glycolaldehyde + 6-(Hydroxymethyl)-7,8-dihydropterin (R03504, EC 4.1.2.25). Catalysed by 7,8-dihydroneopterin aldolase/epimerase/oxygenase: J169_04046.
Step 8: 6-(Hydroxymethyl)-7,8-dihydropterin => 6-Hydroxymethyl-7,8-dihydropterin diphosphate. ATP + 6-(Hydroxymethyl)-7,8-dihydropterin <=> AMP + 6-Hydroxymethyl-7,8-dihydropterin diphosphate (R03503, EC 2.7.6.3). Catalysed by 2-amino-4-hydroxy-6-hydroxymethyldihydropteridine diphosphokinase: J169_01938, J169_00803.
Step 9: From the product of step 7: 6-(Hydroxymethyl)-7,8-dihydropterin => Dihydropteroate. 6-(Hydroxymethyl)-7,8-dihydropterin + 4-Aminobenzoate <=> Dihydropteroate + H2O (R03066, EC 2.5.1.15). Catalysed by dihydropteroate synthase: J169_01885.
Step 10: From the product of step 8: 6-Hydroxymethyl-7,8-dihydropterin diphosphate => Dihydropteroate. 6-Hydroxymethyl-7,8-dihydropterin diphosphate + 4-Aminobenzoate <=> Diphosphate + Dihydropteroate (R03067, EC 2.5.1.15). Catalysed by dihydropteroate synthase: J169_01885.
Step 11: Dihydropteroate => Dihydrofolate. ATP + Dihydropteroate + L-Glutamate <=> ADP + Orthophosphate + Dihydrofolate (R02237, EC 6.3.2.12, 6.3.2.17). Catalysed by dihydrofolate synthase / folylpolyglutamate synthase: J169_01150.
Step 12: Dihydrofolate <=> Tetrahydrofolate. Tetrahydrofolate + NAD+ <=> Dihydrofolate + NADH + H+ (R00936, EC 1.5.1.3). Catalysed by dihydrofolate reductase: J169_00967. Alternatively: Tetrahydrofolate + NADP+ <=> Dihydrofolate + NADPH + H+ (R00939, EC 1.5.1.3). Catalysed by dihydrofolate reductase: J169_00967.

[PreQ1 biosynthesis, GTP => 7-Aminomethyl-7-deazaguanine (module M00988, complete in this genome)]
Step 1: GTP => Formamidopyrimidine nucleoside triphosphate. Reaction R00428 (J169_04482, J169_01933), as in step 1 of module M00126.
Step 2: Formamidopyrimidine nucleoside triphosphate => 2,5-Diaminopyrimidine nucleoside triphosphate. Reaction R05046 (J169_04482, J169_01933), as in step 2 of module M00126.
Step 3: 2,5-Diaminopyrimidine nucleoside triphosphate => 2,5-Diamino-6-(5'-triphosphoryl-3',4'-trihydroxy-2'-oxopentyl)-amino-4-oxopyrimidine. Reaction R05048 (J169_04482, J169_01933), as in step 3 of module M00126.
Step 4: 2,5-Diamino-6-(5'-triphosphoryl-3',4'-trihydroxy-2'-oxopentyl)-amino-4-oxopyrimidine => 7,8-Dihydroneopterin 3'-triphosphate. Reaction R04639 (J169_04482, J169_01933), as in step 4 of module M00126.
Step 5: 7,8-Dihydroneopterin 3'-triphosphate => 6-Carboxy-5,6,7,8-tetrahydropterin. 7,8-Dihydroneopterin 3'-triphosphate + H2O <=> 6-Carboxy-5,6,7,8-tetrahydropterin + Acetaldehyde + Triphosphate (R09959, EC 4.1.2.50). Catalysed by 6-pyruvoyltetrahydropterin/6-carboxytetrahydropterin synthase: J169_03797.
Step 6: 6-Carboxy-5,6,7,8-tetrahydropterin => 7-Carboxy-7-carbaguanine. 6-Carboxy-5,6,7,8-tetrahydropterin <=> 7-Carboxy-7-carbaguanine + Ammonia (R10002, EC 4.3.99.3). Catalysed by 7-carboxy-7-deazaguanine synthase: J169_03318.
Step 7: 7-Carboxy-7-carbaguanine => 7-Cyano-7-carbaguanine. 2 ATP + Ammonia + 7-Carboxy-7-carbaguanine <=> 2 AMP + 2 Diphosphate + 7-Cyano-7-carbaguanine (R09978, EC 6.3.4.20). Catalysed by 7-cyano-7-deazaguanine synthase: J169_03316.
Step 8: 7-Cyano-7-carbaguanine => 7-Aminomethyl-7-carbaguanine. 7-Aminomethyl-7-carbaguanine + 2 NADP+ <=> 7-Cyano-7-carbaguanine + 2 NADPH + 2 H+ (R07605, EC 1.7.1.13). Catalysed by 7-cyano-7-deazaguanine reductase: J169_04022.

[Molybdenum cofactor biosynthesis, GTP => molybdenum cofactor (module M00880, complete in this genome)]
Step 1: GTP => (8S)-3',8-Cyclo-7,8-dihydroguanosine 5'-triphosphate. GTP + S-Adenosyl-L-methionine + Reduced acceptor <=> (8S)-3',8-Cyclo-7,8-dihydroguanosine 5'-triphosphate + 5'-Deoxyadenosine + L-Methionine + Acceptor (R09394, EC 4.1.99.22). Catalysed by GTP 3',8-cyclase: J169_01227.
Step 2: (8S)-3',8-Cyclo-7,8-dihydroguanosine 5'-triphosphate => Precursor Z. (8S)-3',8-Cyclo-7,8-dihydroguanosine 5'-triphosphate + H2O <=> Precursor Z + Diphosphate (R11372, EC 4.6.1.17). Catalysed by cyclic pyranopterin monophosphate synthase: J169_01228.
Step 3: Precursor Z => Molybdopterin. Precursor Z + 2 Thiocarboxy-[sulfur-carrier protein] <=> Molybdopterin + 2 Sulfur-carrier protein (R09395, EC 2.8.1.12). Catalysed by molybdopterin synthase catalytic subunit: J169_01230.
Step 4: Molybdopterin => Adenylated molybdopterin. ATP + Molybdopterin <=> Diphosphate + Adenylated molybdopterin (R09726, EC 2.7.7.75). Catalysed by molybdopterin adenylyltransferase: J169_01064.
Step 5: Adenylated molybdopterin => Molybdoenzyme molybdenum cofactor. Adenylated molybdopterin + Molybdate <=> Molybdoenzyme molybdenum cofactor + AMP + H2O (R09735, EC 2.10.1.1). Catalysed by molybdopterin molybdotransferase: J169_02188, J169_02178.

[Further reactions]
  GTP => 2,5-Diamino-6-(5-phospho-D-ribosylamino)pyrimidin-4(3H)-one. GTP + 4 H2O <=> Formate + 2,5-Diamino-6-(5-phospho-D-ribosylamino)pyrimidin-4(3H)-one + 2 Orthophosphate (R00425, EC 3.5.4.25). Catalysed by GTP cyclohydrolase II: J169_03967; 3,4-dihydroxy 2-butanone 4-phosphate synthase / GTP cyclohydrolase II: J169_00869.
  7,8-Dihydroneopterin 3'-triphosphate => 6-Pyruvoyltetrahydropterin. 7,8-Dihydroneopterin 3'-triphosphate <=> 6-Pyruvoyltetrahydropterin + Triphosphate (R04286, EC 4.2.3.12). Catalysed by 6-pyruvoyltetrahydropterin/6-carboxytetrahydropterin synthase: J169_03797.
  7,8-Dihydroneopterin => 7,8-Dihydroxanthopterin. 7,8-Dihydroneopterin + Oxygen <=> 7,8-Dihydroxanthopterin + Formate + Glycolaldehyde (R11037, EC 1.13.11.81). Catalysed by 7,8-dihydroneopterin aldolase/epimerase/oxygenase: J169_04046.
  7,8-Dihydroneopterin <=> 7,8-Dihydromonapterin (R11073, EC 5.1.99.8). Catalysed by 7,8-dihydroneopterin aldolase/epimerase/oxygenase: J169_04046.
  Dihydrofolate <=> Folate. Dihydrofolate + NAD+ <=> Folate + NADH + H+ (R02235, EC 1.5.1.3). Catalysed by dihydrofolate reductase: J169_00967.
  Folate => Tetrahydrofolate. Tetrahydrofolate + 2 NAD+ <=> Folate + 2 NADH + 2 H+ (R00937, EC 1.5.1.3). Catalysed by dihydrofolate reductase: J169_00967.
  Tetrahydrofolate <=> THF-L-glutamate. ATP + Tetrahydrofolate + L-Glutamate <=> ADP + Orthophosphate + THF-L-glutamate (R00942, EC 6.3.2.17). Catalysed by dihydrofolate synthase / folylpolyglutamate synthase: J169_01150.
  Folate => Tetrahydrofolate. Tetrahydrofolate + 2 NADP+ <=> Folate + 2 NADPH + 2 H+ (R00940, EC 1.5.1.3). Catalysed by dihydrofolate reductase: J169_00967.
  Dihydrofolate <=> Folate. Dihydrofolate + NADP+ <=> Folate + NADPH + H+ (R02236, EC 1.5.1.3). Catalysed by dihydrofolate reductase: J169_00967.
  Tetrahydrobiopterin => 4a-Hydroxytetrahydrobiopterin. L-Phenylalanine + Tetrahydrobiopterin + Oxygen <=> L-Tyrosine + 4a-Hydroxytetrahydrobiopterin (R07211, EC 1.14.16.1). Catalysed by phenylalanine-4-hydroxylase: J169_00286.
  4a-Hydroxytetrahydrobiopterin => Dihydrobiopterin. 4a-Hydroxytetrahydrobiopterin <=> Dihydrobiopterin + H2O (R04734, EC 4.2.1.96). Catalysed by 4a-hydroxytetrahydrobiopterin dehydratase: J169_02273.
  7,8-Dihydrobiopterin => Tetrahydrobiopterin. Tetrahydrobiopterin + NADP+ <=> 7,8-Dihydrobiopterin + NADPH + H+ (R11765, EC 1.5.1.3, 1.5.1.33). Catalysed by dihydrofolate reductase: J169_00967; pteridine reductase: J169_00804.
  Molybdoenzyme molybdenum cofactor => Guanylyl molybdenum cofactor. Molybdoenzyme molybdenum cofactor + GTP <=> Guanylyl molybdenum cofactor + Diphosphate (R11581, EC 2.7.7.77). Catalysed by molybdenum cofactor guanylyltransferase: J169_02189.
  Molybdoenzyme molybdenum cofactor => Cytidylyl molybdenum cofactor. Molybdoenzyme molybdenum cofactor + CTP <=> Cytidylyl molybdenum cofactor + Diphosphate (R11582, EC 2.7.7.76). Catalysed by molybdenum cofactor cytidylyltransferase: J169_03070.
  Biopterin => Tetrahydrobiopterin. Tetrahydrobiopterin + 2 NADP+ <=> Biopterin + 2 NADPH + 2 H+ (R01812, EC 1.5.1.33). Catalysed by pteridine reductase: J169_00804.
  Biopterin => 7,8-Dihydrobiopterin. 7,8-Dihydrobiopterin + NADP+ <=> Biopterin + NADPH + H+ (R12644, EC 1.5.1.33). Catalysed by pteridine reductase: J169_00804.
  Chorismate => 4-Amino-4-deoxychorismate. Chorismate + 2 L-Glutamine + H2O <=> 4-Amino-4-deoxychorismate + 2 L-Glutamate + Ammonia (R12939, EC 2.6.1.123). Catalysed by 4-amino-4-deoxychorismate synthase (2-amino-4-deoxychorismate-forming) component I: J169_01260.
  THF-polyglutamate <=> THF-polyglutamate. ATP + THF-polyglutamate(n) + L-Glutamate <=> ADP + Orthophosphate + THF-polyglutamate(n+1) (R04241, EC 6.3.2.17). Catalysed by dihydrofolate synthase / folylpolyglutamate synthase: J169_01150.

[Modules complete in this genome]
  Tetrahydrofolate biosynthesis, GTP => THF (M00126)
  Molybdenum cofactor biosynthesis, GTP => molybdenum cofactor (M00880)
  PreQ1 biosynthesis, GTP => 7-Aminomethyl-7-deazaguanine (M00988)
